Model Exported from COBRA Toolbox (emilpaulitz/PCM): MetaCyc:L-isoleucine degradation I
Organism: an organism or community that the file does not name
16 reactions and 6 genes.

- [FA0705] CoA 2:0 [Acetyl coenzyme A] + Propanoyl-CoA -> 2-Methylacetoacetyl-CoA + Coenzyme A in the chloroplast. acetyl-CoA:propanoyl-CoA 2-C-acetyltransferase;, no gene assigned. Evidence and GPR from Uniprot or BRENDA
- 2-Methylacetoacetyl-CoA + Coenzyme A -> [FA0705] CoA 2:0 [Acetyl coenzyme A] + Propanoyl-CoA in the chloroplast. acetyl-CoA:propanoyl-CoA 2-C-acetyltransferase; (reversible), no gene assigned. Evidence and GPR from Uniprot or BRENDA
- alpha-Ketoglutarate, 2-Oxoglutarate + H+, proton + L-Isoleucine -> Glutamate + (S)-3-Methyl-2-oxopentanoic acid in the chloroplast. L-Isoleucine:2-oxoglutarate aminotransferase (EC 2.6.1.42), encoded by ATZin9_3G45160.
- Glutamate + (S)-3-Methyl-2-oxopentanoic acid -> alpha-Ketoglutarate, 2-Oxoglutarate + H+, proton + L-Isoleucine in the chloroplast. L-Isoleucine:2-oxoglutarate aminotransferase (reversible) (EC 2.6.1.42), encoded by ATZin9_3G45160.
- 3 H+, proton + (S)-3-Methyl-2-oxopentanoic acid + Coenzyme A + Nicotinamide adenine dinucleotide -> Nicotinamide adenine dinucleotide - reduced + (S)-2-Methylbutanoyl-CoA + CO2, carbon dioxide in the chloroplast. (S)-3-methyl-2-oxopentanoate:NAD+ 2-oxidoreductase (CoA-methylbutanoylating), encoded by ATZin9_CG10280. Evidence and GPR from Uniprot or BRENDA
- Nicotinamide adenine dinucleotide - reduced + (S)-2-Methylbutanoyl-CoA + CO2, carbon dioxide -> 3 H+, proton + (S)-3-Methyl-2-oxopentanoic acid + Coenzyme A + Nicotinamide adenine dinucleotide in the chloroplast. (S)-3-methyl-2-oxopentanoate:NAD+ 2-oxidoreductase (CoA-methylbutanoylating) (reversible), encoded by ATZin9_CG10280. Evidence and GPR from Uniprot or BRENDA
- 3 H+, proton + (S)-3-Methyl-2-oxopentanoic acid + Coenzyme A + Nicotinamide adenine dinucleotide -> Nicotinamide adenine dinucleotide - reduced + (S)-2-Methylbutanoyl-CoA + CO2, carbon dioxide in the chloroplast. (S)-3-methyl-2-oxopentanoate:NAD+ 2-oxidoreductase (CoA-methylbutanoylating), encoded by ATZin9_CG10500. Evidence and GPR from Uniprot or BRENDA
- Nicotinamide adenine dinucleotide - reduced + (S)-2-Methylbutanoyl-CoA + CO2, carbon dioxide -> 3 H+, proton + (S)-3-Methyl-2-oxopentanoic acid + Coenzyme A + Nicotinamide adenine dinucleotide in the chloroplast. (S)-3-methyl-2-oxopentanoate:NAD+ 2-oxidoreductase (CoA-methylbutanoylating) (reversible), encoded by ATZin9_CG10500. Evidence and GPR from Uniprot or BRENDA
- 3 H+, proton + (S)-3-Methyl-2-oxopentanoic acid + Coenzyme A + Nicotinamide adenine dinucleotide -> Nicotinamide adenine dinucleotide - reduced + (S)-2-Methylbutanoyl-CoA + CO2, carbon dioxide in the chloroplast. (S)-3-methyl-2-oxopentanoate:NAD+ 2-oxidoreductase (CoA-methylbutanoylating), encoded by ATZin9_CG10620. Evidence and GPR from Uniprot or BRENDA
- Nicotinamide adenine dinucleotide - reduced + (S)-2-Methylbutanoyl-CoA + CO2, carbon dioxide -> 3 H+, proton + (S)-3-Methyl-2-oxopentanoic acid + Coenzyme A + Nicotinamide adenine dinucleotide in the chloroplast. (S)-3-methyl-2-oxopentanoate:NAD+ 2-oxidoreductase (CoA-methylbutanoylating) (reversible), encoded by ATZin9_CG10620. Evidence and GPR from Uniprot or BRENDA
- 3 H+, proton + (S)-3-Methyl-2-oxopentanoic acid + Coenzyme A + Nicotinamide adenine dinucleotide -> Nicotinamide adenine dinucleotide - reduced + (S)-2-Methylbutanoyl-CoA + CO2, carbon dioxide in the chloroplast. (S)-3-methyl-2-oxopentanoate:NAD+ 2-oxidoreductase (CoA-methylbutanoylating), encoded by ATZin9_CG10680. Evidence and GPR from Uniprot or BRENDA
- Nicotinamide adenine dinucleotide - reduced + (S)-2-Methylbutanoyl-CoA + CO2, carbon dioxide -> 3 H+, proton + (S)-3-Methyl-2-oxopentanoic acid + Coenzyme A + Nicotinamide adenine dinucleotide in the chloroplast. (S)-3-methyl-2-oxopentanoate:NAD+ 2-oxidoreductase (CoA-methylbutanoylating) (reversible), encoded by ATZin9_CG10680. Evidence and GPR from Uniprot or BRENDA
- 3 H+, proton + (S)-3-Methyl-2-oxopentanoic acid + Coenzyme A + Nicotinamide adenine dinucleotide -> Nicotinamide adenine dinucleotide - reduced + (S)-2-Methylbutanoyl-CoA + CO2, carbon dioxide in the chloroplast. (S)-3-methyl-2-oxopentanoate:NAD+ 2-oxidoreductase (CoA-methylbutanoylating), encoded by ATZin9_CG10750. Evidence and GPR from Uniprot or BRENDA
- Nicotinamide adenine dinucleotide - reduced + (S)-2-Methylbutanoyl-CoA + CO2, carbon dioxide -> 3 H+, proton + (S)-3-Methyl-2-oxopentanoic acid + Coenzyme A + Nicotinamide adenine dinucleotide in the chloroplast. (S)-3-methyl-2-oxopentanoate:NAD+ 2-oxidoreductase (CoA-methylbutanoylating) (reversible), encoded by ATZin9_CG10750. Evidence and GPR from Uniprot or BRENDA
- (2S,3S)-3-Hydroxy-2-methylbutanoyl-CoA -> H2O, water + 2-Methylbut-2-enoyl-CoA in the chloroplast. (2S,3S)-3-hydroxy-2-methylbutanoyl-CoA hydro-liase, no gene assigned. Evidence and GPR from Uniprot or BRENDA
- H2O, water + 2-Methylbut-2-enoyl-CoA -> (2S,3S)-3-Hydroxy-2-methylbutanoyl-CoA in the chloroplast. (2S,3S)-3-hydroxy-2-methylbutanoyl-CoA hydro-liase (reversible), no gene assigned. Evidence and GPR from Uniprot or BRENDA

Genes: ATZin9_3G45160, ATZin9_CG10280, ATZin9_CG10500, ATZin9_CG10620, ATZin9_CG10680, ATZin9_CG10750